Nucleotides in an organism or community that the file does not name
Subsystem of SRR9206008.asm1 (Gibbons-Lab/2021_microbiome_course_data), a genome-scale metabolic model of an organism or community that the file does not name. It holds 7 reactions and 6 genes.
The model file names no subsystems; reactions are grouped by the subsystem or pathway that their identifiers have in BiGG, VMH, KEGG or MetaCyc, so a group may be only a fragment of its pathway.

reaction | equation | compartment | EC | gene rule | PMID
ADKd: Adenylate kinase (d form) | DAMP + DATP <-> 2 DADP | cytosol | - | k141_48_103 | -
ADPGLC: ADPglucose diphosphatase | ADPglucose + H2O -> AMP + D-Glucose 1-phosphate + 2 H+ | cytosol | 3.6.1.13, 3.6.1.21, 3.6.1.9 | - | -
BPNT2: 3'-Phospho-5'-adenylyl sulfate 3'-phosphohydrolase | H2O + 3'-Phosphoadenylyl sulfate -> Adenosine 5'-phosphosulfate + Phosphate | cytosol | 3.1.3.7 | k141_68_102 | -
CPK1: Adenylate kinase | CMP + CTP <-> 2 CDP | cytosol | - | k141_48_103 | -
CYTK2_1: Adenylate kinase | CTP + DCMP <-> CDP + DCDP | cytosol | - | k141_48_103 | -
NDP8: Nucleoside-diphosphatase (dUDP) | DUDP + H2O -> DUMP + H+ + Phosphate | cytosol | 3.6.1.23 | k141_45_294 | -
SADT: Sulfate adenylyltransferase | ATP + H+ + Sulfate -> Adenosine 5'-phosphosulfate + Diphosphate | cytosol | 2.7.7.4 | k141_68_104 or (k141_68_105 and k141_68_106) | -